E. coli iJR904 (bioasp/meneco-pp): Glyoxylate Metabolism
Organism: an organism or community that the file does not name
3 reactions.
The model file names no subsystems; reactions are grouped by the subsystem or pathway that their identifiers have in BiGG, VMH, KEGG or MetaCyc, so a group may be only a fragment of its pathway.

1. Glyoxalate carboligase (GLXCL), EC 4.1.1.47
   2 Glyoxylate + H+ => CO2 + 2-Hydroxy-3-oxopropanoate  (cytosol)

2. Glycerate kinase (GLYCK), EC 2.7.1.31
   ATP C10H12N5O13P3 + (R)-Glycerate => ADP C10H12N5O10P2 + H+ + 3-Phospho-D-glycerate  (cytosol)

3. Glycolate dehydrogenase (NAD) (GLYCLTDx), EC 1.1.1.26, 1.1.1.29, 1.1.1.79
   Glyoxylate + H+ + NADH => NAD+ + Glycolate C2H3O3  (cytosol)